# Cardiolipin Biosynthesis CL(13:0/i-17:0/i-21:0/22:0) (SMP0198396)

Organism: Homo sapiens
Category: Metabolite Pathway / Metabolic

## Summary
Cardiolipin (CL) is an important component of the inner mitochondrial membrane where it constitutes about 20% of the total lipid composition. It is essential for the optimal function of numerous enzymes that are involved in mitochondrial energy metabolism (Wikipedia). Cardiolipin biosynthesis occurs mainly in the mitochondria, but there also exists an alternative synthesis route for CDP-diacylglycerol that takes place in the endoplasmic reticulum. This second route may supplement this pathway. All membrane-localized enzymes are coloured dark green in the image. First, dihydroxyacetone phosphate (or glycerone phosphate) from glycolysis is used by the cytosolic enzyme glycerol-3-phosphate dehydrogenase [NAD(+)] to synthesize sn-glycerol 3-phosphate. Second, the mitochondrial outer membrane enzyme glycerol-3-phosphate acyltransferase esterifies an acyl-group to the sn-1 position of sn-glycerol 3-phosphate to form 1-acyl-sn-glycerol 3-phosphate (lysophosphatidic acid or LPA). Third, the enzyme 1-acyl-sn-glycerol-3-phosphate acyltransferase converts LPA into phosphatidic acid (PA or 1,2-diacyl-sn-glycerol 3-phosphate) by esterifying an acyl-group to the sn-2 position of the glycerol backbone. PA is then transferred to the inner mitochondrial membrane to continue cardiolipin synthesis. Fourth, magnesium-dependent phosphatidate cytidylyltransferase catalyzes the conversion of PA into CDP-diacylglycerol. Fifth, CDP-diacylglycerol--glycerol-3-phosphate 3-phosphatidyltransferase synthesizes phosphatidylglycerophosphate (PGP). Sixth, phosphatidylglycerophosphatase and protein-tyrosine phosphatase dephosphorylates PGP to form phosphatidylglycerol (PG). Last, cardiolipin synthase catalyzes the synthesis of cardiolipin by transferring a phosphatidyl group from a second CDP-diacylglycerol to PG. It requires a divalent metal cation cofactor.

## References
PMID 16678169, PMID 21173190, PMID 22409430, PMID 16460752, PMID 24549054, PMID 7772607, PMID 14702039, PMID 17974005